One subsystem of ppunew (SystemsBioinformatics/pub-data), a genome-scale metabolic model of Pseudomonas putida KT2440: 4 reactions and 9 genes.
The model file names no subsystems; reactions are grouped by the subsystem or pathway that their identifiers have in BiGG, VMH, KEGG or MetaCyc, so a group may be only a fragment of its pathway.

reaction | equation | compartment | EC | gene rule | PMID
L-Lysine racemase | L-Lysine <-> D-Lysine | cytosol | - | - | -
5-Aminopentanoate:2-oxoglutarate aminotransferase | 2-Oxoglutarate + 5-Aminopentanoate -> L-Glutamate + 5-Oxopentanoate | cytosol | - | PP0214 [PP_0214] | -
L-2-Aminoadipate-6-semialdehyde:NAD+ 6-oxidoreductase | H2O + L-2-Aminoadipate 6-semialdehyde + NAD+ -> H+ + L-2-Aminoadipate + NADH | cytosol | - | PP5278 [PP_5278] or PP2589 [PP_2589] or PP2680 [PP_2680] or PP5258 [PP_5258] or PP3463 [PP_3463] or PP0545 [PP_0545] or PP2694 [PP_2694] or PP3357 [PP_3357] | -
4-Trimethylammoniobutanal:NAD+ oxidoreductase | H2O + 4-Trimethylammoniobutanal + NAD+ -> 4-Trimethylammoniobutanoate + H+ + NADH | cytosol | - | PP5278 [PP_5278] or PP2589 [PP_2589] or PP2680 [PP_2680] or PP5258 [PP_5258] or PP3463 [PP_3463] or PP0545 [PP_0545] or PP2694 [PP_2694] or PP3357 [PP_3357] | -

Genes: PP0214, PP5278, PP2589, PP2680, PP5258, PP3463, PP0545, PP2694, PP3357

Subsystem: Lysine degradation